Atrazine degradation in an organism or community that the file does not name
Subsystem of iJV803_M_album_BG8_GEM_R_full_version_updated (bgreen0202/Biol499), a genome-scale metabolic model of an organism or community that the file does not name. It holds 3 reactions and 3 genes.
The model file names no subsystems; reactions are grouped by the subsystem or pathway that their identifiers have in BiGG, VMH, KEGG or MetaCyc, so a group may be only a fragment of its pathway.

1. 4-(ethylamino)-2-hydroxy-6-(isopropylamino)-1,3,5-triazine, EC 3.5.99.3
   H2O-e + 2-Chloro-4-hydroxy-6-amino-1-3-5-triazine-c <-> H-e + Cl-c + Ammelide-c  (cytosol)
   Genes: Malb_575

2. 4-(Ethylamino)-2-hydroxy-6-(isopropylamino)-1,3,5-triazine, EC 3.5.4.43, 3.5.99.3
   H-e + H2O-e + Hydroxyatrazine-c <-> Ethylamine-c + N-Isopropylammelide-c  (cytosol)
   Genes: Malb_575

3. biuret amidohydrolase, EC 3.5.1.84
   H2O-e + Biuret-c <-> NH3-e + Allophanate-c  (cytosol)
   Genes: Malb_3479 or Malb_291

Genes: Malb_575, Malb_3479, Malb_291